One subsystem of Vculicisfloridensis (maureencarey/paradigm), a genome-scale metabolic model of an organism or community that the file does not name: 15 reactions and 15 genes.
The model file names no subsystems; reactions are grouped by the subsystem or pathway that their identifiers have in BiGG, VMH, KEGG or MetaCyc, so a group may be only a fragment of its pathway.

1. Acetate-CoA ligase (ADP-forming), EC 6.2.1.13
   ATP + Coenzyme A + Propionate (n-C3:0) → ADP + Phosphate + Propanoyl-CoA  (cytosol)
   Genes: VCUG_01224-t26_1-p1 or VCUG_01225-t26_1-p1
   MetaNetX MNXR95221

2. L-fucose isomerase, EC 5.3.1.3
   D Arabinose → D-Ribulose  (cytosol)
   Genes: VCUG_00115-t26_1-p1
   Rhea 13850, 13852; KEGG R01577; MetaNetX MNXR95909

3. Glycerol-3-phosphate dehydrogenase (NADP), EC 1.1.1.94
   Glycerol 3-phosphate + Nicotinamide adenine dinucleotide phosphate → Dihydroxyacetone phosphate + H+ + Nicotinamide adenine dinucleotide phosphate - reduced  (cytosol)
   Genes: VCUG_00170-t26_1-p1
   Rhea 11098, 11096; KEGG R00844; MetaNetX MNXR99877

4. Hexokinase (D-fructose:ATP), EC 2.7.1.4, 2.7.1.1
   ATP + D-Fructose → ADP + D-Fructose 6-phosphate + H+  (cytosol)
   Genes: VCUG_00811-t26_1-p1
   KEGG R00867; MetaNetX MNXR100614

5. Phosphofructokinase, EC 2.7.1.56, 2.7.1.11, 2.7.1.144
   ATP + D-Tagatose 6-phosphate → ADP + H+ + D-Tagatose 1,6-biphosphate  (cytosol)
   Genes: (VCUG_01906-t26_1-p1 and VCUG_01906-t26_1-p1) or VCUG_01906-t26_1-p1 or VCUG_02640-t26_1-p1
   Rhea 12423, 12422; KEGG R03236; MetaNetX MNXR102509

6. 2,5-diketo-D-gluconate reductase
   2,5-diketo-D-gluconate + H+ + Nicotinamide adenine dinucleotide phosphate - reduced → 2-Dehydro-L-gulonate + Nicotinamide adenine dinucleotide phosphate  (cytosol)
   Genes: VCUG_01409-t26_1-p1
   MetaNetX MNXR97489

7. Hexokinase (D-mannose:ATP), EC 2.7.1.7, 2.7.1.1
   ATP + D-Mannose → ADP + H+ + D-Mannose 6-phosphate  (cytosol)
   Genes: VCUG_00811-t26_1-p1 or VCUG_01072-t26_1-p1
   Rhea 11028, 11029; KEGG R01326; MetaNetX MNXR95795

8. Mannose-6-phosphate isomerase, EC 5.3.1.8
   D-Mannose 6-phosphate → D-Fructose 6-phosphate  (cytosol)
   Genes: VCUG_01654-t26_1-p1
   KEGG R01819; MetaNetX MNXR101382

9. Alcohol dehydrogenase (glycerol), EC 1.1.1.72, 1.1.1.21
   D-Glyceraldehyde + H+ + Nicotinamide adenine dinucleotide - reduced → Glycerol + Nicotinamide adenine dinucleotide  (cytosol)
   Genes: VCUG_01409-t26_1-p1
   Rhea 30029, 30030; KEGG R01036; MetaNetX MNXR95709

10. Phosphoglucomutase, EC 5.4.2.8, 5.4.2.2, 5.4.2.5
   D-Glucose 1-phosphate → D-Glucose 6-phosphate  (cytosol)
   Genes: VCUG_00137-t26_1-p1 or VCUG_01467-t26_1-p1
   KEGG R08639; MetaNetX MNXR102548

11. Alpha,alpha-trehalose-phosphate synthase (UDP-forming), EC 2.4.1.15
   D-Glucose 6-phosphate + UDPglucose → H+ + Alpha,alpha'-Trehalose 6-phosphate + UDP  (cytosol)
   Genes: (VCUG_00128-t26_1-p1 and VCUG_01401-t26_1-p1) or VCUG_00128-t26_1-p1
   Rhea 18890, 18892; KEGG R00836, R06043; MetaNetX MNXR104927

12. Trehalose-phosphatase, EC 3.1.3.12
   H2O + Alpha,alpha'-Trehalose 6-phosphate → Phosphate + Trehalose  (cytosol)
   Genes: (VCUG_00128-t26_1-p1 and VCUG_01401-t26_1-p1) or VCUG_00128-t26_1-p1
   Rhea 23421, 23422; KEGG R02778, R06228; MetaNetX MNXR104926

13. Alpha,alpha-trehalase, EC 3.2.1.28
   H2O + Trehalose → 2 D-Glucose  (cytosol)
   Rhea 20868, 20870; KEGG R00010, R06103; MetaNetX MNXR95163

14. Phosphomannomutase, EC 5.4.2.8
   D-Mannose 1-phosphate → D-Mannose 6-phosphate  (cytosol)
   Genes: VCUG_00137-t26_1-p1 or VCUG_01221-t26_1-p1 or VCUG_01654-t26_1-p1
   Rhea 11143, 11141; KEGG R01818; MetaNetX MNXR101729

15. Ribokinase, EC 2.7.1.15
   ATP + D-Ribose → ADP + H+ + Alpha-D-Ribose 5-phosphate  (cytosol)
   MetaNetX MNXR103431

Genes: VCUG_01224-t26_1-p1, VCUG_01225-t26_1-p1, VCUG_00115-t26_1-p1, VCUG_00170-t26_1-p1, VCUG_00811-t26_1-p1, VCUG_01654-t26_1-p1, VCUG_01906-t26_1-p1, VCUG_02640-t26_1-p1, VCUG_00128-t26_1-p1, VCUG_01401-t26_1-p1, VCUG_01409-t26_1-p1, VCUG_01072-t26_1-p1, VCUG_00137-t26_1-p1, VCUG_01467-t26_1-p1, VCUG_01221-t26_1-p1

Subsystem: Alternate Carbon Metabolism